AGORA2 Staphylococcus aureus M1170: Pyrimidine catabolism
Organism: Staphylococcus aureus M1170
10 reactions and 4 genes.

1. DCMP Deaminase, EC 3.5.4.12
   dCMP + H2O + H+ <-> dUMP + Ammonium  (cytosol)
   Genes: U5Y_RS16020

2. 5-Nucleotidase (dUMP), EC 3.1.3.5, 3.1.3.89
   dUMP + H2O -> Deoxyuridine + phosphate  (cytosol)
   Genes: U5Y_RS08250

3. 5-Nucleotidase (UMP), EC 3.1.3.5
   H2O + UMP -> phosphate + Uridine  (cytosol)
   Genes: U5Y_RS08250

4. Pyrimidine-Nucleoside Phosphorylase (Uracil), EC 2.4.2.2, 2.4.2.3
   phosphate + Uridine <-> alpha-D-Ribose 1-phosphate + uracil  (cytosol)
   Genes: U5Y_RS05295

5. pyrimidine nucleoside phosphorylase cytosine, EC 2.4.2.2
   cytosine + alpha-D-Ribose 1-phosphate <-> Cytidine + phosphate  (cytosol)
   Genes: U5Y_RS05295

6. Cytidine Deaminase, EC 3.5.4.5
   Cytidine + H2O + H+ -> Ammonium + Uridine  (cytosol)
   Genes: U5Y_RS15920

7. 5-Nucleotidase (dCMP), EC 3.1.3.5, 3.1.3.89
   dCMP + H2O -> Deoxycytidine + phosphate  (cytosol)
   Genes: U5Y_RS08250

8. Deoxycytidine Deaminase, EC 3.5.4.5
   Deoxycytidine + H2O + H+ -> Deoxyuridine + Ammonium  (cytosol)
   Genes: U5Y_RS15920

9. 5-Nucleotidase (CMP), EC 3.1.3.5, 3.1.3.91
   CMP + H2O -> Cytidine + phosphate  (cytosol)
   Genes: U5Y_RS08250

10. 5-Nucleotidase (dTMP), EC 3.1.3.35, 3.1.3.5, 3.1.3.89
   dTMP + H2O -> phosphate + Thymidine  (cytosol)
   Genes: U5Y_RS08250